P. pastoris model iMT1026 v3 (Ampholyt/ppa-yli-comparison): Arginine and Proline Metabolism
Organism: Komagataella phaffii GS115
34 reactions and 26 genes.

1. carbamoyl-phosphate synthase (glutamine-hydrolysing), nuclear (CBPSn), EC 6.3.5.5
   2 ATP + H2O + Bicarbonate + L-Glutamine => 2 ADP + 2 H+ + Phosphate + L-Glutamate + Carbamoyl phosphate  (nucleus)

2. N4-Acetylaminobutanal:NAD+ oxidoreductase (NABTNO), EC 1.2.1.3
   H2O + NAD+ + N4-Acetylaminobutanal => 2 H+ + NADH + 4-Acetamidobutanoate  (cytosol)

3. amidase (AMID), EC 3.5.1.4
   H2O + 4-Guanidinobutanamide => Ammonium + 4-Guanidinobutanoate  (cytosol)
   Genes: PAS_chr2-1_0400 or PAS_chr3_0283

4. L-erythro-4-Hydroxyglutamate:2-oxoglutarate aminotransferase, peroxisomal (EHGLATp), EC 2.6.1.1
   2-Oxoglutarate + L-erythro-4-Hydroxyglutamate => L-Glutamate + 4-Hydroxy-2-oxoglutarate  (peroxisome)
   Genes: PAS_chr4_0974

5. L-hydroxyproline reductase (NADP) (HPROb), EC 1.5.1.2
   2 H+ + NADPH + L-1-Pyrroline-3-hydroxy-5-carboxylate => NADP + trans-4-Hydroxy-L-proline  (cytosol)
   Genes: PAS_chr4_0398

6. L-hydroxyproline dehydrogenase (NAD), mitochondrial (HPROxm), EC 1.5.1.12
   NAD+ + trans-4-Hydroxy-L-proline => 2 H+ + NADH + L-1-Pyrroline-3-hydroxy-5-carboxylate  (mitochondria)
   Genes: PAS_chr2-2_0496

7. L-1-Pyrroline-3-hydroxy-5-carboxylate spontaneous conversion to L-4-Hydroxyglutamate semialdehyde (PHCHGS)
   H2O + H+ + L-1-Pyrroline-3-hydroxy-5-carboxylate <=> L-4-Hydroxyglutamate semialdehyde  (mitochondria)

8. L-4-hydroxyglutamate semialdehyde dehydrogenase, mitochondrial (4HGLSDm), EC 1.5.1.12
   H2O + NAD+ + L-4-Hydroxyglutamate semialdehyde <=> 2 H+ + NADH + L-erythro-4-Hydroxyglutamate  (mitochondria)
   Genes: PAS_chr2-2_0496

9. L-erythro-4-Hydroxyglutamate:2-oxoglutarate aminotransferase, mitochondrial (EHGLATm), EC 2.6.1.1
   2-Oxoglutarate + L-erythro-4-Hydroxyglutamate => L-Glutamate + 4-Hydroxy-2-oxoglutarate  (mitochondria)
   Genes: PAS_chr1-1_0200

10. N-acteylglutamate synthase, mitochondrial (ACGSm), EC 2.3.1.1
   Acetyl-CoA + L-Glutamate => H+ + CoA + N-Acetyl-L-glutamate  (mitochondria)
   Genes: PAS_chr1-4_0215 or PAS_chr3_0176

11. acetylglutamate kinase, mitochondrial (ACGKm), EC 2.7.2.8
   ATP + N-Acetyl-L-glutamate => ADP + N-Acetyl-L-glutamyl 5-phosphate  (mitochondria)
   Genes: PAS_chr2-1_0168

12. N-acetyl-g-glutamyl-phosphate reductase, irreversible, mitochondrial (AGPRim), EC 1.2.1.38
   H+ + NADPH + N-Acetyl-L-glutamyl 5-phosphate => Phosphate + NADP + N-Acetyl-L-glutamate 5-semialdehyde  (mitochondria)
   Genes: PAS_chr2-1_0168

13. acteylornithine transaminase, irreversible, mitochondrial (ACOTAim), EC 2.6.1.11
   L-Glutamate + N-Acetyl-L-glutamate 5-semialdehyde => 2-Oxoglutarate + N-Acetylornithine  (mitochondria)
   Genes: PAS_chr4_0645

14. ornithine transacetylase, irreversible, mitochondrial (ORNTACim), EC 2.3.1.35
   L-Glutamate + N-Acetylornithine => N-Acetyl-L-glutamate + Ornithine  (mitochondria)
   Genes: PAS_chr3_0176

15. L-1-pyrroline-3-hydroxy-5-carboxylate dehydrogenase (PHCDm), EC 1.5.1.12
   2 H2O + NAD+ + L-1-Pyrroline-3-hydroxy-5-carboxylate => H+ + NADH + L-erythro-4-Hydroxyglutamate  (mitochondria)
   Genes: PAS_chr2-2_0496

16. L-hydroxyproline dehydrogenase (NADP), mitochondrial (HPROym), EC 1.5.1.12
   NADP + trans-4-Hydroxy-L-proline => 2 H+ + NADPH + L-1-Pyrroline-3-hydroxy-5-carboxylate  (mitochondria)
   Genes: PAS_chr2-2_0496

17. carbamoyl-phosphate synthase (glutamine-hydrolysing) (CBPS), EC 6.3.5.5
   H2O + L-Glutamine + 2 ATP + Bicarbonate => 2 H+ + Phosphate + L-Glutamate + 2 ADP + Carbamoyl phosphate  (cytosol)
   Genes: (PAS_chr4_0138 and PAS_chr3_0799) or PAS_chr2-2_0142

18. ornithine carbamoyltransferase, irreversible (OCBTi), EC 2.1.3.3
   Ornithine + Carbamoyl phosphate => H+ + Phosphate + L-Citrulline  (cytosol)
   Genes: PAS_chr3_0623

19. argininosuccinate synthase, reversible (ARGSSr), EC 6.3.4.5
   ATP + L-Aspartate + L-Citrulline <=> Diphosphate + H+ + AMP + N(omega)-(L-Arginino)succinate  (cytosol)
   Genes: PAS_chr3_0216

20. argininosuccinate lyase (ARGSL), EC 4.3.2.1
   N(omega)-(L-Arginino)succinate <=> L-Arginine + Fumarate  (cytosol)
   Genes: PAS_chr1-1_0389

21. arginase (ARGN), EC 3.5.3.1
   H2O + L-Arginine => Urea + Ornithine  (cytosol)
   Genes: PAS_chr2-2_0288 or PAS_chr4_0684

22. Ornithine Decarboxylase (ORNDC), EC 4.1.1.17
   H+ + Ornithine => CO2 + Putrescine  (cytosol)
   Genes: PAS_chr3_0417

23. spermidine synthase (SPMS), EC 2.5.1.16
   S-Adenosylmethioninamine + Putrescine => H+ + 5-Methylthioadenosine + Spermidine  (cytosol)
   Genes: PAS_chr2-1_0885 or PAS_chr4_0648

24. deoxyhypusine synthase, cytosolic/mitochondrial (DXHPScm), EC 1.5.99.6
   H2O [cytosol] + Ubiquinone-6 [mitochondria] + Spermidine [cytosol] => Ubiquinol-6 [mitochondria] + 4-Aminobutanal [cytosol] + 1,3-Diaminopropane [cytosol]
   Genes: PAS_chr1-3_0211

25. spermine synthase (SPRMS), EC 2.5.1.16
   S-Adenosylmethioninamine + Spermidine => H+ + 5-Methylthioadenosine + Spermine  (cytosol)
   Genes: PAS_chr2-1_0885 or PAS_chr4_0648

26. ornithine transaminase (ORNTA), EC 2.6.1.13
   2-Oxoglutarate + Ornithine => L-Glutamate + L-Glutamate 5-semialdehyde  (cytosol)
   Genes: PAS_chr3_0410

27. L-glutamate 5-semialdehyde dehydratase, reversible (G5SADr)
   L-Glutamate 5-semialdehyde <=> H2O + H+ + 1-Pyrroline-5-carboxylate  (cytosol)

28. pyrroline-5-carboxylate reductase (P5CR), EC 1.5.1.2
   2 H+ + NADPH + 1-Pyrroline-5-carboxylate => NADP + L-Proline  (cytosol)
   Genes: PAS_chr4_0398

29. glutamate 5-kinase (GLU5K), EC 2.7.2.11
   L-Glutamate + ATP => ADP + L-Glutamate 5-phosphate  (cytosol)
   Genes: PAS_chr3_0294

30. glutamate-5-semialdehyde dehydrogenase (G5SD2), EC 1.2.1.41
   H+ + NADH + L-Glutamate 5-phosphate => Phosphate + NAD+ + L-Glutamate 5-semialdehyde  (cytosol)
   Genes: PAS_chr4_0665

31. glutamate-5-semialdehyde dehydrogenase (G5SD), EC 1.2.1.41
   H+ + NADPH + L-Glutamate 5-phosphate => Phosphate + NADP + L-Glutamate 5-semialdehyde  (cytosol)
   Genes: PAS_chr4_0665

32. L-erythro-4-Hydroxyglutamate:2-oxoglutarate aminotransferase (EHGLAT), EC 2.6.1.1
   2-Oxoglutarate + L-erythro-4-Hydroxyglutamate => L-Glutamate + 4-Hydroxy-2-oxoglutarate  (cytosol)
   Genes: PAS_chr4_0645 or PAS_chr4_0974

33. L-hydroxyproline reductase (NAD) (HPROa), EC 1.5.1.2
   2 H+ + NADH + L-1-Pyrroline-3-hydroxy-5-carboxylate => NAD+ + trans-4-Hydroxy-L-proline  (cytosol)
   Genes: PAS_chr4_0398

34. proline oxidase (NAD), mitochondrial (PRO1xm), EC 1.5.99.8
   NAD+ + L-Proline => 2 H+ + NADH + 1-Pyrroline-5-carboxylate  (mitochondria)
   Genes: PAS_chr1-3_0269

Genes: PAS_chr2-2_0496, PAS_chr2-1_0400, PAS_chr3_0283, PAS_chr1-3_0211, PAS_chr1-1_0200, PAS_chr4_0974, PAS_chr4_0665, PAS_chr4_0398, PAS_chr2-1_0168, PAS_chr1-4_0215, PAS_chr3_0176, PAS_chr4_0645, PAS_chr2-2_0288, PAS_chr4_0684, PAS_chr1-1_0389, PAS_chr3_0216, PAS_chr4_0138, PAS_chr3_0799, PAS_chr2-2_0142, PAS_chr3_0294, PAS_chr3_0623, PAS_chr3_0417, PAS_chr3_0410, PAS_chr1-3_0269, PAS_chr2-1_0885, PAS_chr4_0648